One subsystem of AGORA2 Salmonella enterica subsp enterica serovar Agona str 31 H 09, a genome-scale metabolic model of Salmonella enterica subsp enterica serovar Agona str 31 H 09, version 2.01: 44 reactions and 68 genes.

reaction | equation | compartment | EC | gene rule | PMID
1-Pyrroline-4-hydroxy-2-carboxylate aminohydrolase (decyclizing) | 1-Pyrroline-4-hydroxy-2-carboxylate + H2O + H+ ⇌ 2,5-Dioxopentanoate + Ammonium | cytosol | 3.5.4.22 | SA31_RS10930 | -
5-deoxyadenosine nuclosidase | 5-Deoxyadenosine + H2O → 5-deoxyribose + Adenine | cytosol | - | - | -
acetylornithine transaminase | N(2)-acetyl-L-ornithine + 2-Oxoglutarate ⇌ 2-acetamido-5-oxopentanoate + L-glutamate | cytosol | 2.6.1.11 | 1265682.3.3735_7.peg | -
glutamate 5-kinase | ATP + L-glutamate → ADP + L-Glutamate 5-phosphate | cytosol | 2.7.2.11 | 1265682.3.4272.peg | -
Glutamate-5-semialdehyde dehydrogenase, reversible | L-Glutamate 5-phosphate + H+ + NADPH ⇌ L-Glutamate 5-semialdehyde + NADP+ + phosphate | cytosol | 1.2.1.41 | SA31_RS25935 | -
ornithine transacetylase | N(2)-acetyl-L-ornithine + L-glutamate ⇌ N-acetyl-L-glutamate(2-) + Ornithine | cytosol | 2.3.1.35 | 1265682.3.3736.peg | -
acetylglutamate kinase | N-acetyl-L-glutamate(2-) + ATP → N-acetyl-L-gamma-glutamyl phosphate(3-) + ADP | cytosol | 2.7.2.8 | (WP_001068660.1 or SA31_RS23515) or (WP_001068660.1 or SA31_RS23515) | -
L-Arginine:glycine amidinotransferase | 4-Aminobutanoate + L-arginine ⇌ 4-Guanidinobutanoate + Ornithine | cytosol | - | WP_000130175.1 or SA31_RS15330 or SA31_RS23545 or SA31_RS24290 | -
4-Guanidinobutanoate amidinohydrolase | 4-Guanidinobutanoate + H2O ⇌ 4-Aminobutanoate + Urea | cytosol | - | WP_001180680.1 or SA31_RS25265 | -
Adenosylmethionine Decarboxylase | S-Adenosyl-L-methionine + H+ → S-Adenosylmethioninamine + CO2 | cytosol | 4.1.1.50 | SA31_RS26135 | -
allophanate hydrolase | Allophanate + H2O + 3 H+ → 2 CO2 + 2 Ammonium | cytosol | 3.5.1.54 | SA31_RS19235 and SA31_RS19240 | -
amidase | 4-Guanidinobutanamide + H2O → 4-Guanidinobutanoate + Ammonium | cytosol | 3.5.1.4 | SA31_RS25865 | -
amidase | H2O + 2-Phenylacetamide → Ammonium + phenylacetate | cytosol | 3.5.1.4 | SA31_RS25865 | -
amidase | Acetamide + H2O → Acetate + Ammonium | cytosol | 3.5.1.4 | SA31_RS25865 | -
amidase | Acrylamide + H2O → acrylate + Ammonium | cytosol | 3.5.1.4 | SA31_RS25865 | -
Arginine deiminase | L-arginine + H2O → L-citrulline + Ammonium | cytosol | 3.5.3.6 | (WP_000410847.1 or SA31_RS26560) or (SA31_RS26560 or WP_000410847.1) | -
arginine decarboxylase | L-arginine + H+ → agmatinium(2+) + CO2 | cytosol | 4.1.1.19 | SA31_RS15005 or SA31_RS09180 or (WP_000978690.1 or WP_001278580.1) | -
agmatinase | agmatinium(2+) + H2O → Putrescine + Urea | cytosol | 3.5.3.11 | WP_000105550.1 or SA31_RS09135 | -
Spermidine:putrescine 4-aminobutyltransferase | Putrescine + Spermidine ⇌ trimethylenediaminium + Homospermidine | cytosol | - | SA31_RS23595 or WP_000197213.1 | -
Putrescine:putrescine 4-aminobutyltransferase (ammonia-forming) | 2 Putrescine ⇌ Homospermidine + Ammonium | cytosol | - | WP_000197213.1 or SA31_RS23595 | -
Putrescine Transaminase | 2-Oxoglutarate + Putrescine → 4-Aminobutanal + L-glutamate | cytosol | 2.6.1.29 | WP_000581214.1 or SA31_RS24730 | -
Arginine racemase | L-arginine ⇌ D-arginine | cytosol | - | SA31_RS07635 or SA31_RS25370 | -
Arginine succinyltransferase | L-arginine + Succinyl-CoA → CoA + H+ + N2-Succinyl-L-arginine | cytosol | 2.3.1.109 | SA31_RS20035 or WP_001263885.1 | -
Succinylarginine dihydrolase | 2 H2O + 2 H+ + N2-Succinyl-L-arginine → CO2 + 2 Ammonium + N2-Succinyl-L-ornithine | cytosol | 2.6.1.69 | (SA31_RS20025 or WP_000123949.1) or (SA31_RS26560 or WP_000410847.1) | -
Succinylornithine transaminase | 2-Oxoglutarate + N2-Succinyl-L-ornithine → L-glutamate + N2-Succinyl-L-glutamate 5-semialdehyde | cytosol | 2.6.1.81 | SA31_RS20040 | -
Succinylglutamic semialdehyde dehydrogenase | H2O + NAD+ + N2-Succinyl-L-glutamate 5-semialdehyde → 2 H+ + NADH + N2-Succinyl-L-glutamate | cytosol | 1.2.1.71 | SA31_RS20030 | -
Succinylglutamate desuccinylase | H2O + N2-Succinyl-L-glutamate → L-glutamate + Succinate | cytosol | 3.5.1.96 | (WP_000368450.1 or SA31_RS20020) or (SA31_RS20020 or WP_000368450.1) | -
Carbamate kinase | ATP + CO2 + Ammonium ⇌ ADP + Carbamoyl phosphate + 2 H+ | cytosol | 2.7.2.2 | SA31_RS26565 or WP_000855343.1 or SA31_RS10365 or WP_000428749.1 | -
N-acetylornithine carbamoyltransferase | N(2)-acetyl-L-ornithine + Carbamoyl phosphate → N-Acetyl-L-citrulline + phosphate | cytosol | 2.1.3.9 | SA31_RS15335 or WP_000087326.1 or SA31_RS09125 or WP_000593034.1 or WP_000098645.1 | -
Creatinine iminohydrolase | creatinine + H2O + H+ ⇌ N-Methylhydantoin + Ammonium | cytosol | - | WP_001176284.1 or SA31_RS17815 | -
L-Erythro-4-Hydroxyglutamate:2-Oxoglutarate Aminotransferase | 2-Oxoglutarate + erythro-4-hydroxy-L-glutamate(1-) → 4-hydroxy-2-oxoglutarate(2-) + L-glutamate | cytosol | 2.6.1.1 | WP_000462653.1 or SA31_RS19555 | -
2-dehydro-3-deoxy-phosphogluconate aldolase | 4-hydroxy-2-oxoglutarate(2-) ⇌ glyoxylate + Pyruvate | cytosol | 4.1.2.14 | (SA31_RS17030 and (SA31_RS26660 or SA31_RS13535 or SA31_RS17030)) or (SA31_RS13535 or SA31_RS17030 or SA31_RS26660) | -
gamma-glutamyl-gamma aminobutyric acid dehydrogenase | gamma-glutamyl-gamma-butyraldehyde + H2O + NADP+ ⇌ gamma-glutamyl-gamma aminobutyric acid + 2 H+ + NADPH | cytosol | 1.2.1.- | SA31_RS14660 or WP_001289141.1 or WP_000799940.1 | -
Gamma-glutamyl-gamma aminobutyric acid dehydrogenase, NAD | gamma-glutamyl-gamma-butyraldehyde + H2O + NAD+ ⇌ gamma-glutamyl-gamma aminobutyric acid + 2 H+ + NADH | cytosol | 1.2.1.- | SA31_RS14660 or WP_000799940.1 or WP_001289141.1 | -
S-Adenosyl-L-methionine:[myelin-basic-protein]-arginine N-omega methyltransferase | S-Adenosyl-L-methionine + [Myeline basic protein] L-arginine ⇌ S-Adenosyl-L-homocysteine + H+ + [Myeline basic protein] N(omega)-methyl-L-arginine | cytosol | - | WP_000095952.1 | -
methylthioadenosine nucleosidase | 5-Methylthioadenosine + H2O → 5-Methylthio-D-ribose + Adenine | cytosol | 3.2.2.16 | SA31_RS26375 and SA31_RS26375 | -
L-ProlineNADP+ 5-oxidoreductase | NADP+ + L-proline ⇌ 1-Pyrroline-5-carboxylate + 2 H+ + NADPH | cytosol | 1.5.1.2 | SA31_RS11070 or WP_000412193.1 | -
L-ProlineNAD+ 5-Oxidoreductase | NAD+ + L-proline → 1-Pyrroline-5-carboxylate + 2 H+ + NADH | cytosol | 1.5.1.2, 1.5.99.8 | SA31_RS11070 or WP_000412193.1 | -
Proline Dehydrogenase | FAD + L-proline → 1-Pyrroline-5-carboxylate + FADH2 + H+ | cytosol | 1.5.-.-, 1.5.99.8 | SA31_RS05215 or SA31_RS19890 | -
Proline dehydrogenase (trans-4-Hydroxy-L-proline) | trans-4-hydroxy-L-proline + FAD ⇌ L-1-Pyrroline-3-hydroxy-5-carboxylate + FADH2 + H+ | cytosol | 1.5.99.8 | SA31_RS05215 or SA31_RS19890 | -
Glutathionylspermidine amidase | Glutathionylspermidine + H2O → Reduced glutathione + Spermidine | cytosol | 3.5.1.78 | SA31_RS09420 | -
Glutathionylspermidine synthetase | ATP + Reduced glutathione + Spermidine → ADP + Glutathionylspermidine + H+ + phosphate | cytosol | 6.3.1.8 | WP_000442833.1 or SA31_RS09420 | -
Spermidine acetyltransferase | Acetyl-CoA + Spermidine → N(1)-acetylspermidinium(2+) + CoA + H+ | cytosol | 2.3.1.57 | SA31_RS18865 or WP_000199997.1 | -
Spermidine acetyltransferase (N8) | Acetyl-CoA + Spermidine → CoA + H+ + N(8)-acetylspermidinium(2+) | cytosol | 2.3.1.57, 2.6.1.29 | SA31_RS18865 or WP_000199997.1 | -

Subsystem: Arginine and proline metabolism